ModelinRefCondition_pqh2_p (SystemsBioinformatics/cbmpy): Carotenoid biosynthesis
Organism: an organism or community that the file does not name
13 reactions.
The model file names no subsystems; reactions are grouped by the subsystem or pathway that their identifiers have in BiGG, VMH, KEGG or MetaCyc, so a group may be only a fragment of its pathway.

- 2 Geranylgeranyl diphosphate → Diphosphate + Prephytoene diphosphate in the cytosol. Geranylgeranyl-diphosphate_geranylgeranyl-diphosphate geranylgeranyltransferase (EC 2.5.1.32, 2.5.1.99), no gene assigned.
- Prephytoene diphosphate → Diphosphate + Phytoene in the cytosol. prephytoene diphosphate_geranylgeranyl-diphosphategeranylgeranyltransferase, no gene assigned.
- Nicotinamide adenine dinucleotide + Phytoene → H+ + Nicotinamide adenine dinucleotide - reduced + Phytofluene in the cytosol. Phytoene dehydrogenase, no gene assigned.
- Nicotinamide adenine dinucleotide phosphate + Phytofluene → H+ + Nicotinamide adenine dinucleotide phosphate - reduced + zeta-Carotene in the cytosol. Phytofluene dehydrogenase(2), no gene assigned.
- H+ + O2 + Nicotinamide adenine dinucleotide phosphate - reduced + zeta-Carotene → 2 H2O + Nicotinamide adenine dinucleotide phosphate + Neurosporene in the cytosol. zeta-carotene desaturase, no gene assigned.
- H+ + O2 + Nicotinamide adenine dinucleotide phosphate - reduced + Neurosporene → 2 H2O + Nicotinamide adenine dinucleotide phosphate + Lycopene in the cytosol. zeta-carotene desaturase(2), no gene assigned.
- Lycopene → gamma-Carotene in the cytosol. Lycopene cyclase (EC 5.5.1.19), no gene assigned.
- gamma-Carotene → beta-Carotene in the cytosol. gamma carotene bcyclase (EC 5.5.1.19), no gene assigned.
- O2 + beta-Carotene → H2O + Echinenone in the cytosol. beta-carotene ketolase (EC 1.13.99, 1.14.99), no gene assigned.
- H+ + O2 + Nicotinamide adenine dinucleotide phosphate - reduced + beta-Carotene → H2O + Nicotinamide adenine dinucleotide phosphate + beta-Cryptoxanthin in the cytosol. beta-carotene hydroxylase, no gene assigned.
- H+ + O2 + Nicotinamide adenine dinucleotide phosphate - reduced + beta-Cryptoxanthin → H2O + Nicotinamide adenine dinucleotide phosphate + Zeaxanthin in the cytosol. beta-carotene hydroxylase, no gene assigned.
- Nicotinamide adenine dinucleotide + Phytofluene → H+ + Nicotinamide adenine dinucleotide - reduced + zeta-Carotene in the cytosol. Phytofluene dehydrogenase, no gene assigned.
- Nicotinamide adenine dinucleotide phosphate + Phytoene → H+ + Nicotinamide adenine dinucleotide phosphate - reduced + Phytofluene in the cytosol. Phytoene dehydrogenase(2), no gene assigned.